Path2Models BMID000000140975: Lipoic acid metabolism
Organism: Thermosynechococcus elongatus (strain BP-1)
6 reactions and 4 genes.
The model assigns no subsystems; reactions are grouped by the KEGG pathway of their KEGG reaction, so a group may be only a fragment of its pathway. Arrows are two-way because the pipeline did not curate directions.

1. R07771 (MNXR60509_i), EC 2.7.7.63
   AMP + a [lipoyl-carrier protein] N6-lipoyl-L-lysine <-> lipoyl-AMP(1-) + apoprotein  (intracellular)
   Genes: tlr0228

2. ATP:lipoate adenylyltransferase (MNXR8719_i), EC 2.7.7.63
   H(+) + lipoate + ATP <-> diphosphate(3-) + lipoyl-AMP(1-)  (intracellular)
   Genes: tlr0228

3. lipoyl-[acp]:protein N6-lipoyltransferase (MNXR60508_i), EC 2.3.1.181
   holo-[acyl-carrier protein] + a [lipoyl-carrier protein] N6-lipoyl-L-lysine <-> Lipoyl-[acp] + apoprotein  (intracellular)
   Genes: tll0832

4. octanoyl-[acp]:sulfur sulfurtransferase (MNXR60507_i), EC 2.8.1.8
   2 5'-deoxyadenosine + 2 L-methionine zwitterion + Lipoyl-[acp] <-> 2 S-adenosyl-L-methionine + 2 a sulfur acceptor + octanoyl-[acyl-carrier protein]  (intracellular)
   Genes: tll0574 or tlr0613

5. protein N6-(octanoyl)lysine:sulfur sulfurtransferase (MNXR60506_i), EC 2.8.1.8
   2 5'-deoxyadenosine + 2 L-methionine zwitterion + a [lipoyl-carrier protein] N6-lipoyl-L-lysine <-> 2 S-adenosyl-L-methionine + Protein N6-(octanoyl)lysine + 2 a sulfur acceptor  (intracellular)
   Genes: tll0574 or tlr0613

6. octanoyl-[acp]:protein N6-octanoyltransferase (MNXR48828_i), EC 2.3.1.181
   apoprotein + octanoyl-[acyl-carrier protein] <-> Protein N6-(octanoyl)lysine + holo-[acyl-carrier protein]  (intracellular)
   Genes: tll0832

Genes: tll0574, tlr0613, tll0832, tlr0228